One subsystem of Path2Models BMID000000140448, a genome-scale metabolic model of Coriobacterium glomerans (strain ATCC 49209 / DSM 20642 / JCM 10262 / PW2): 2 reactions and 3 genes.
The model assigns no subsystems; reactions are grouped by the KEGG pathway of their KEGG reaction, so a group may be only a fragment of its pathway. Arrows are two-way because the pipeline did not curate directions.

reaction | equation | compartment | EC | gene rule | PMID
(S)-3-Hydroxybutanoyl-CoA:NADP+ oxidoreductase | H(+) + acetoacetyl-CoA(4-) + NADPH ⇌ (S)-3-hydroxybutanoyl-CoA(4-) + NADP(+) | intracellular | 1.1.1.157, 1.1.1.35 | Corgl_0593 | -
acetaldehyde:NAD+ oxidoreductase (CoA-acetylating) | H(+) + NADH(2-) + acetyl-CoA(4-) ⇌ CoA + acetaldehyde + NAD(+) | intracellular | 1.2.1.10 | Corgl_1066 or MetaCyc_GH6A_1095_MONOMER | -

Genes: Corgl_0593, Corgl_1066, MetaCyc_GH6A_1095_MONOMER

Subsystem: Benzoate degradation